Beta-alanine metabolism in Streptococcus infantis SK970
Subsystem of AGORA2 Streptococcus infantis SK970, a genome-scale metabolic model of Streptococcus infantis SK970, version 2.01. It holds 5 reactions and 8 genes.

reaction | equation | compartment | EC | gene rule | PMID
2,2-iminodipropanoate:NAD+ oxidoreductase (L-alanine-forming) | Alanopine + H2O + NAD+ <-> L-alanine + H+ + NADH + Pyruvate | cytosol | - | WP_006153716.1 | -
N-(D-1-carboxyethyl)-beta-alanine:NAD+ oxidoreductase(beta-alanine-forming) | beta-Alanopine + H2O + NAD+ <-> beta-alanine + H+ + NADH + Pyruvate | cytosol | - | WP_006154666.1 or HMPREF9954_RS09030 | -
beta-Alanyl-N(pai)-methyl-L-histidine hydrolase | Anserine + H2O <-> 3-Methylhistidine + beta-alanine | cytosol | - | HMPREF9954_RS07835 | -
N-Acetyl-beta-alanine amidohydrolase | H2O + N-Acetyl-beta-alanine <-> Acetate + beta-alanine | cytosol | - | WP_006155314.1 or HMPREF9954_RS11245 | -
Aminobutyraldehyde Dehydrogenase | 4-Aminobutanal + H2O + NAD+ -> 4-Aminobutanoate + 2 H+ + NADH | cytosol | 1.2.1.-, 1.2.1.19, 1.2.1.3 | WP_006154196.1 or HMPREF9954_RS07225 | -

Genes: WP_006153716.1, WP_006154196.1, HMPREF9954_RS07225, HMPREF9954_RS07835, WP_006154666.1, HMPREF9954_RS09030, WP_006155314.1, HMPREF9954_RS11245